Pathway: Metabolic pathways - Candidatus Protofrankia datiscae (part 7 of 7)
KEGG pathway fsy01100
Organism: Candidatus Protofrankia datiscae (Prokaryotes > Bacteria > Actinomycetota > Protofrankia)
The steps and any description are KEGG's general ones. This genome's genes are matched to them by orthology.

Further reactions:
- alpha-Maltose 1-phosphate <=> Amylose. alpha-Maltose 1-phosphate + Amylose(n) <=> Orthophosphate + Amylose(n+2) (R09994, EC 2.4.99.16). Catalysed by starch synthase (maltosyl-transferring): FsymDg_3814.
- Starch <=> Dextrin. Starch <=> Dextrin + Maltose (R02112, EC 3.2.1.1). Catalysed by maltose alpha-D-glucosyltransferase / alpha-amylase: FsymDg_3815.
- Maltodextrin <=> Maltose. Maltodextrin + H2O <=> Maltose (R11262, EC 3.2.1.1). Catalysed by maltose alpha-D-glucosyltransferase / alpha-amylase: FsymDg_3815.
- Maltose <=> D-Glucose. Maltose + H2O <=> 2 D-Glucose (R00028, EC 3.2.1.20). Catalysed by alpha-glucosidase: FsymDg_1484.
- Maltose <=> alpha,alpha-Trehalose (R01557, EC 5.4.99.16). Catalysed by maltose alpha-D-glucosyltransferase / alpha-amylase: FsymDg_3815.
- Maltose <=> D-Glucose. Amylose + n D-Glucose <=> n Maltose (R05196, EC 2.4.1.25). Catalysed by 4-alpha-glucanotransferase: FsymDg_1490.
- Maltose <=> alpha-Maltose 1-phosphate. ATP + Maltose <=> ADP + alpha-Maltose 1-phosphate (R09945, EC 2.7.1.175). Catalysed by maltokinase: FsymDg_3816.
- 4a-Hydroxytetrahydrobiopterin <=> Dihydrobiopterin. 4a-Hydroxytetrahydrobiopterin <=> Dihydrobiopterin + H2O (R04734, EC 4.2.1.96). Catalysed by 4a-hydroxytetrahydrobiopterin dehydratase: FsymDg_0830.
- L-2,4-Diaminobutanoate <=> 1,3-Diaminopropane. L-2,4-Diaminobutanoate <=> 1,3-Diaminopropane + CO2 (R07650, EC 4.1.1.86). Catalysed by L-2,4-diaminobutyrate decarboxylase: FsymDg_4403.
- Reduced FMN <=> FMN. Reduced FMN + NADP+ <=> FMN + NADPH + H+ (R05706, EC 1.5.1.38). Catalysed by FMN reductase: FsymDg_0265.
- Reduced FMN <=> Dimethylbenzimidazole. Reduced FMN + Oxygen <=> Dimethylbenzimidazole + D-Erythrose 4-phosphate + H2O (R09083, EC 1.13.11.79). Catalysed by 5,6-dimethylbenzimidazole synthase: FsymDg_0790.
- Reduced FMN <=> Prenylated FMNH2. Dimethylallyl phosphate + Reduced FMN <=> Prenylated FMNH2 + Orthophosphate (R11225, EC 2.5.1.129). Catalysed by flavin prenyltransferase: FsymDg_4027.
- Propanoate <=> Propanoyl-CoA. ATP + Propanoate + CoA <=> AMP + Diphosphate + Propanoyl-CoA (R00925, EC 6.2.1.1). Catalysed by acetyl-CoA synthetase: FsymDg_2008, FsymDg_2039, FsymDg_3800.
- Propanoate <=> Propanoyl phosphate. ATP + Propanoate <=> ADP + Propanoyl phosphate (R01353, EC 2.7.2.1). Catalysed by acetate kinase: FsymDg_3625.
- D-Tagatose 6-phosphate <=> D-Tagatose 1,6-bisphosphate. D-Tagatose 6-phosphate + ATP <=> D-Tagatose 1,6-bisphosphate + ADP (R03236, EC 2.7.1.11). Catalysed by 6-phosphofructokinase 1: FsymDg_4192; ATP-dependent phosphofructokinase / diphosphate-dependent phosphofructokinase: FsymDg_3146.
- D-Tagatose 6-phosphate <=> D-Tagatose 1,6-bisphosphate. CTP + D-Tagatose 6-phosphate <=> CDP + D-Tagatose 1,6-bisphosphate (R03237, EC 2.7.1.11). Catalysed by 6-phosphofructokinase 1: FsymDg_4192.
- D-Tagatose 6-phosphate <=> D-Tagatose 1,6-bisphosphate. UTP + D-Tagatose 6-phosphate <=> UDP + D-Tagatose 1,6-bisphosphate (R03238, EC 2.7.1.11). Catalysed by 6-phosphofructokinase 1: FsymDg_4192.
- D-Tagatose 6-phosphate <=> D-Tagatose 1,6-bisphosphate. ITP + D-Tagatose 6-phosphate <=> IDP + D-Tagatose 1,6-bisphosphate (R03239, EC 2.7.1.11). Catalysed by 6-phosphofructokinase 1: FsymDg_4192.
- myo-Inositol 4-phosphate <=> myo-Inositol. myo-Inositol 4-phosphate + H2O <=> myo-Inositol + Orthophosphate (R01186, EC 3.1.3.25). Catalysed by myo-inositol-1(or 4)-monophosphatase: FsymDg_1804.
- 4-Aminobutyraldehyde <=> 4-Aminobutanoate. 4-Aminobutyraldehyde + NADP+ + H2O <=> 4-Aminobutanoate + NADPH + H+ (R01986, EC 1.2.1.3). Catalysed by aldehyde dehydrogenase (NAD+): FsymDg_1887, FsymDg_2027.
- 4-Aminobutyraldehyde <=> 4-Aminobutanoate. 4-Aminobutyraldehyde + NAD+ + H2O <=> 4-Aminobutanoate + NADH + H+ (R02549, EC 1.2.1.3). Catalysed by aldehyde dehydrogenase (NAD+): FsymDg_1887, FsymDg_2027.
- 5-Hydroxy-N-formylkynurenine <=> 5-Hydroxykynurenine. 5-Hydroxy-N-formylkynurenine + H2O <=> 5-Hydroxykynurenine + Formate (R04911, EC 3.5.1.9). Catalysed by arylformamidase: FsymDg_0637.
- 3,4-Dihydroxymandelaldehyde <=> 3,4-Dihydroxyphenylethyleneglycol. 3,4-Dihydroxyphenylethyleneglycol + NAD+ <=> 3,4-Dihydroxymandelaldehyde + NADH + H+ (R04880, EC 1.1.1.1). Catalysed by alcohol dehydrogenase, propanol-preferring: FsymDg_0588.
- N-Methylhydantoin <=> N-Carbamoylsarcosine. ATP + N-Methylhydantoin + 2 H2O <=> ADP + Orthophosphate + N-Carbamoylsarcosine (R03187, EC 3.5.2.14). Catalysed by N-methylhydantoinase A: FsymDg_0990; N-methylhydantoinase B: FsymDg_4129.
- L-Glutamate 5-semialdehyde <=> L-Glutamate. L-Glutamate 5-semialdehyde + NAD+ + H2O <=> L-Glutamate + NADH + H+ (R00245, EC 1.2.1.88). Catalysed by 1-pyrroline-5-carboxylate dehydrogenase: FsymDg_1118.
- 3'-Phosphoadenylyl sulfate <=> Adenylyl sulfate. 3'-Phosphoadenylyl sulfate + H2O <=> Adenylyl sulfate + Orthophosphate (R00508, EC 3.1.3.7). Catalysed by 3'(2'), 5'-bisphosphate nucleotidase: FsymDg_1842; bifunctional oligoribonuclease and PAP phosphatase NrnA: FsymDg_3637.
- sn-Glycerol 3-phosphate <=> Glycerol. sn-Glycerol 3-phosphate + H2O <=> Glycerol + Orthophosphate (R00841, EC 3.1.3.21). Catalysed by glycerol-1-phosphatase: FsymDg_3257.
- sn-Glycerol 3-phosphate <=> Glycerone phosphate. sn-Glycerol 3-phosphate + NAD+ <=> Glycerone phosphate + NADH + H+ (R00842, EC 1.1.1.94). Catalysed by glycerol-3-phosphate dehydrogenase (NAD(P)+): FsymDg_2589, FsymDg_3701.
- sn-Glycerol 3-phosphate <=> Glycerone phosphate. sn-Glycerol 3-phosphate + NADP+ <=> Glycerone phosphate + NADPH + H+ (R00844, EC 1.1.1.94). Catalysed by glycerol-3-phosphate dehydrogenase (NAD(P)+): FsymDg_2589, FsymDg_3701.
- sn-Glycerol 3-phosphate <=> Glycerol. ATP + Glycerol <=> ADP + sn-Glycerol 3-phosphate (R00847, EC 2.7.1.30). Catalysed by glycerol kinase: FsymDg_1354.
- sn-Glycerol 3-phosphate <=> Glycerone phosphate. sn-Glycerol 3-phosphate + FAD <=> Glycerone phosphate + FADH2 (R00848, EC 1.1.5.3). Catalysed by glycerol-3-phosphate dehydrogenase: FsymDg_1329, FsymDg_1332.
- Acylglycerone phosphate <=> O-Alkylglycerone phosphate. Acylglycerone phosphate + Long-chain alcohol <=> O-Alkylglycerone phosphate + Long-chain acid anion (R04311, EC 2.5.1.26). Catalysed by alkyldihydroxyacetonephosphate synthase: FsymDg_1333.
- 3-(Methylthio)propanoate <=> 1,2-Dihydroxy-5-(methylthio)pent-1-en-3-one. 1,2-Dihydroxy-5-(methylthio)pent-1-en-3-one + Oxygen <=> 3-(Methylthio)propanoate + Formate + CO (R07363, EC 1.13.11.53). Catalysed by 1,2-dihydroxy-3-keto-5-methylthiopentene dioxygenase: FsymDg_0432.
- Ethanolamine <=> Acetaldehyde. Ethanolamine <=> Acetaldehyde + Ammonia (R00749, EC 4.3.1.7). Catalysed by ethanolamine ammonia-lyase large subunit: FsymDg_4402.
- CDP-diacylglycerol <=> Phosphatidylglycerophosphate. CDP-diacylglycerol + sn-Glycerol 3-phosphate <=> CMP + Phosphatidylglycerophosphate (R01801, EC 2.7.8.5). Catalysed by CDP-diacylglycerol---glycerol-3-phosphate 3-phosphatidyltransferase: FsymDg_3617.
- CDP-diacylglycerol + Phosphatidylglycerol <=> Cardiolipin. Phosphatidylglycerol + CDP-diacylglycerol <=> Cardiolipin + CMP (R02030, EC 2.7.8.41). Catalysed by cardiolipin synthase (CMP-forming): FsymDg_2173.
- D-Glucose 6-phosphate <=> D-Glucose. ATP + D-Glucose <=> ADP + D-Glucose 6-phosphate (R00299, EC 2.7.1.2). Catalysed by glucokinase: FsymDg_3153.
- D-Glucose 6-phosphate <=> D-Fructose 6-phosphate (R00771, EC 5.3.1.9). Catalysed by glucose-6-phosphate isomerase: FsymDg_4480.
- D-Glucose 6-phosphate <=> 1D-myo-Inositol 3-phosphate (R07324, EC 5.5.1.4). Catalysed by myo-inositol-1-phosphate synthase: FsymDg_4531.
- Cys-Gly <=> Glycine + L-Cysteine. Cys-Gly + H2O <=> L-Cysteine + Glycine (R00899, EC 3.4.11.1, 3.4.11.2). Catalysed by leucyl aminopeptidase: FsymDg_0851, FsymDg_3217; aminopeptidase N: FsymDg_1497.
- R-S-Cysteinylglycine <=> S-Substituted L-cysteine. R-S-Cysteinylglycine + H2O <=> S-Substituted L-cysteine + Glycine (R04951, EC 3.4.11.1, 3.4.11.2). Catalysed by leucyl aminopeptidase: FsymDg_0851, FsymDg_3217; aminopeptidase N: FsymDg_1497.
- Glutathione disulfide <=> Glutathione. Hydrogen peroxide + 2 Glutathione <=> Glutathione disulfide + 2 H2O (R00274, EC 1.11.1.9). Catalysed by glutathione peroxidase: FsymDg_1301.
- Nitroalkane <=> Nitrite. Ethylnitronate + Oxygen + Reduced FMN <=> Acetaldehyde + Nitrite + FMN + H2O (R00025, EC 1.13.12.16). Catalysed by nitronate monooxygenase: FsymDg_2071.
- L-Asparagine <=> L-Aspartate. ATP + L-Aspartate + L-Glutamine + H2O <=> AMP + Diphosphate + L-Asparagine + L-Glutamate (R00578, EC 6.3.5.4). Catalysed by asparagine synthase (glutamine-hydrolysing): FsymDg_2394.
- ITP <=> IMP. ITP + H2O <=> IMP + Diphosphate (R00720, EC 3.6.1.66). Catalysed by XTP/dITP diphosphohydrolase: FsymDg_1247.
- ITP <=> IDP. ATP + IDP <=> ADP + ITP (R00722, EC 2.7.4.6). Catalysed by nucleoside-diphosphate kinase: FsymDg_1523.
- Ethanol <=> Acetaldehyde. Ethanol + NAD+ <=> Acetaldehyde + NADH + H+ (R00754, EC 1.1.1.1). Catalysed by alcohol dehydrogenase, propanol-preferring: FsymDg_0588.
- Mannitol <=> D-Fructose. Mannitol + NAD+ <=> D-Fructose + NADH + H+ (R00868, EC 1.1.1.67). Catalysed by mannitol 2-dehydrogenase: FsymDg_1473.
- Dolichyl phosphate D-mannose <=> GDP-mannose + Dolichyl phosphate. GDP-mannose + Dolichyl phosphate <=> GDP + Dolichyl phosphate D-mannose (R01009, EC 2.4.1.83). Catalysed by dolichol-phosphate mannosyltransferase: FsymDg_4400.
- D-Ribose <=> D-Ribose 5-phosphate. ATP + D-Ribose <=> ADP + D-Ribose 5-phosphate (R01051, EC 2.7.1.15). Catalysed by ribokinase: FsymDg_0069.
- Butanal <=> Butanoyl-CoA. Butanal + CoA + NAD+ <=> Butanoyl-CoA + NADH + H+ (R01172, EC 1.2.1.10). Catalysed by acetaldehyde dehydrogenase: FsymDg_2037.
- O-Acetyl-L-homoserine <=> L-Homocysteine. O-Acetyl-L-homoserine + Hydrogen sulfide <=> L-Homocysteine + Acetate (R01287, EC 2.5.1.49). Catalysed by O-acetylhomoserine (thiol)-lyase: FsymDg_1994, FsymDg_3574.
- Cob(I)alamin <=> Cobamide coenzyme. ATP + Cob(I)alamin <=> Triphosphate + Cobamide coenzyme (R01492, EC 2.5.1.17). Catalysed by cob(I)alamin adenosyltransferase: FsymDg_3841; cob(I)alamin adenosyltransferase: FsymDg_2350.
- Deoxycytidine <=> dCMP. dCMP + H2O <=> Deoxycytidine + Orthophosphate (R01664, EC 3.1.3.5). Catalysed by 5'/3'-nucleotidase: FsymDg_4235.
- Pyridoxal <=> Pyridoxamine. Pyridoxamine + H2O + Oxygen <=> Pyridoxal + Ammonia + Hydrogen peroxide (R01710, EC 1.4.3.5). Catalysed by pyridoxamine 5'-phosphate oxidase: FsymDg_0250.
- Pyridoxal <=> Pyridoxine. Pyridoxine + Oxygen <=> Pyridoxal + Hydrogen peroxide (R01711, EC 1.4.3.5). Catalysed by pyridoxamine 5'-phosphate oxidase: FsymDg_0250.
- (R)-S-Lactoylglutathione <=> (R)-Lactate. (R)-S-Lactoylglutathione + H2O <=> Glutathione + (R)-Lactate (R01736, EC 3.1.2.6). Catalysed by hydroxyacylglutathione hydrolase: FsymDg_2198.
- O-Acetyl-L-homoserine <=> L-Homoserine. Acetyl-CoA + L-Homoserine <=> CoA + O-Acetyl-L-homoserine (R01776, EC 2.3.1.31). Catalysed by homoserine O-acetyltransferase/O-succinyltransferase: FsymDg_3573.
- O-Acetyl-L-homoserine <=> L-Homocysteine. O-Acetyl-L-homoserine + Thiosulfate + Thioredoxin + H+ <=> L-Homocysteine + Sulfite + Thioredoxin disulfide + Acetate (R02026). Catalysed by cystathionine gamma-synthase: FsymDg_0713; O-acetylhomoserine (thiol)-lyase: FsymDg_1994, FsymDg_3574.
- Imidazole-4-acetaldehyde <=> Imidazole-4-acetate. Imidazole-4-acetaldehyde + NAD+ + H2O <=> Imidazole-4-acetate + NADH + H+ (R04065, EC 1.2.1.3). Catalysed by aldehyde dehydrogenase (NAD+): FsymDg_1887, FsymDg_2027.
- Nicotinamide-beta-riboside <=> Nicotinamide. Nicotinamide-beta-riboside + Orthophosphate <=> Nicotinamide + alpha-D-Ribose 1-phosphate (R02294, EC 2.4.2.1). Catalysed by purine-nucleoside phosphorylase: FsymDg_1010.
- Nicotinamide-beta-riboside <=> Nicotinamide D-ribonucleotide. Nicotinamide D-ribonucleotide + H2O <=> Nicotinamide-beta-riboside + Orthophosphate (R02323, EC 3.1.3.5). Catalysed by 5'/3'-nucleotidase: FsymDg_4235.
- Nicotinamide D-ribonucleotide <=> NAD+. ATP + Nicotinamide D-ribonucleotide <=> Diphosphate + NAD+ (R00137, EC 2.7.7.18). Catalysed by nicotinate-nucleotide adenylyltransferase: FsymDg_1553.
- Deoxycytidine <=> Deoxyuridine. Deoxycytidine + H2O <=> Deoxyuridine + Ammonia (R02485, EC 3.5.4.5). Catalysed by cytidine deaminase: FsymDg_1001.
- Deoxyuridine <=> dUMP. dUMP + H2O <=> Deoxyuridine + Orthophosphate (R02102, EC 3.1.3.5). Catalysed by 5'/3'-nucleotidase: FsymDg_4235.
- Deoxyuridine <=> Uracil. Deoxyuridine + Orthophosphate <=> Uracil + 2-Deoxy-D-ribose 1-phosphate (R02484, EC 2.4.2.4, 2.4.2.1). Catalysed by thymidine phosphorylase: FsymDg_1002; purine-nucleoside phosphorylase: FsymDg_1010.
- beta-D-Fructose 6-phosphate <=> alpha-D-Glucose 6-phosphate. alpha-D-Glucose 6-phosphate <=> beta-D-Fructose 6-phosphate (R02740, EC 5.3.1.9). Catalysed by glucose-6-phosphate isomerase: FsymDg_4480.
- 2-Deoxy-D-ribose 5-phosphate <=> D-Glyceraldehyde 3-phosphate. 2-Deoxy-D-ribose 5-phosphate <=> D-Glyceraldehyde 3-phosphate + Acetaldehyde (R01066, EC 4.1.2.4). Catalysed by deoxyribose-phosphate aldolase: FsymDg_1007.
- 2-Deoxy-D-ribose 5-phosphate <=> Deoxyribose. 2-Deoxy-D-ribose 5-phosphate + ADP <=> Deoxyribose + ATP (R02750, EC 2.7.1.15). Catalysed by ribokinase: FsymDg_0069.
- 3-Oxoacyl-[acyl-carrier protein] <=> (3R)-3-Hydroxyacyl-[acyl-carrier protein]. (3R)-3-Hydroxyacyl-[acyl-carrier protein] + NADP+ <=> 3-Oxoacyl-[acyl-carrier protein] + NADPH + H+ (R02767, EC 1.1.1.100). Catalysed by 3-oxoacyl-[acyl-carrier protein] reductase: FsymDg_2012, FsymDg_3057, FsymDg_3341, FsymDg_4210.
- (3R)-3-Hydroxyacyl-[acyl-carrier protein] <=> trans-2,3-Dehydroacyl-[acyl-carrier protein]. (3R)-3-Hydroxyacyl-[acyl-carrier protein] <=> trans-2,3-Dehydroacyl-[acyl-carrier protein] + H2O (R10208, EC 4.2.1.59). Catalysed by 3-hydroxyacyl-[acyl-carrier-protein] dehydratase: FsymDg_3054, FsymDg_3056.
- UDP-N-acetylmuramoyl-L-alanyl-gamma-D-glutamyl-L-lysine <=> UDPMurNAc(oyl-L-Ala-D-gamma-Glu-L-Lys-D-Ala-D-Ala). ATP + UDP-N-acetylmuramoyl-L-alanyl-gamma-D-glutamyl-L-lysine + D-Alanyl-D-alanine <=> ADP + Orthophosphate + UDPMurNAc(oyl-L-Ala-D-gamma-Glu-L-Lys-D-Ala-D-Ala) (R04573, EC 6.3.2.10). Catalysed by UDP-N-acetylmuramoyl-tripeptide--D-alanyl-D-alanine ligase: FsymDg_3115.
- UDPMurNAc(oyl-L-Ala-D-gamma-Glu-L-Lys-D-Ala-D-Ala) <=> MurAc(oyl-L-Ala-D-gamma-Glu-L-Lys-D-Ala-D-Ala)-diphospho-undecaprenol. UDPMurNAc(oyl-L-Ala-D-gamma-Glu-L-Lys-D-Ala-D-Ala) + di-trans,poly-cis-Undecaprenyl phosphate <=> UMP + MurAc(oyl-L-Ala-D-gamma-Glu-L-Lys-D-Ala-D-Ala)-diphospho-undecaprenol (R05629, EC 2.7.8.13). Catalysed by phospho-N-acetylmuramoyl-pentapeptide-transferase: FsymDg_3114.
- MurAc(oyl-L-Ala-D-gamma-Glu-L-Lys-D-Ala-D-Ala)-diphospho-undecaprenol <=> Undecaprenyl-diphospho-N-acetylmuramoyl-(N-acetylglucosamine)-L-alanyl-gamma-D-glutamyl-L-lysyl-D-alanyl-D-alanine. MurAc(oyl-L-Ala-D-gamma-Glu-L-Lys-D-Ala-D-Ala)-diphospho-undecaprenol + UDP-N-acetyl-alpha-D-glucosamine <=> Undecaprenyl-diphospho-N-acetylmuramoyl-(N-acetylglucosamine)-L-alanyl-gamma-D-glutamyl-L-lysyl-D-alanyl-D-alanine + UDP (R05662, EC 2.4.1.227). Catalysed by UDP-N-acetylglucosamine--N-acetylmuramyl-(pentapeptide) pyrophosphoryl-undecaprenol N-acetylglucosamine transferase: FsymDg_3103.
- Undecaprenyl-diphospho-N-acetylmuramoyl-(N-acetylglucosamine)-L-alanyl-gamma-D-glutamyl-L-lysyl-D-alanyl-D-alanine <=> Undecaprenyl-diphospho-N-acetylmuramoyl-(N-acetylglucosamine)-L-alanyl-D-isoglutaminyl-L-lysyl-D-alanyl-D-alanine. ATP + Undecaprenyl-diphospho-N-acetylmuramoyl-(N-acetylglucosamine)-L-alanyl-gamma-D-glutamyl-L-lysyl-D-alanyl-D-alanine + Ammonia <=> ADP + Orthophosphate + Undecaprenyl-diphospho-N-acetylmuramoyl-(N-acetylglucosamine)-L-alanyl-D-isoglutaminyl-L-lysyl-D-alanyl-D-alanine (R05030, EC 6.3.5.13). Catalysed by lipid II isoglutaminyl synthase (glutamine-hydrolysing): FsymDg_4351; lipid II isoglutaminyl synthase (glutamine-hydrolysing): FsymDg_4352.
- XTP <=> Xanthosine 5'-phosphate. XTP + H2O <=> Xanthosine 5'-phosphate + Diphosphate (R02720, EC 3.6.1.66). Catalysed by XTP/dITP diphosphohydrolase: FsymDg_1247.
- Pantetheine <=> Pantetheine 4'-phosphate. ATP + Pantetheine <=> ADP + Pantetheine 4'-phosphate (R02971, EC 2.7.1.33). Catalysed by type III pantothenate kinase: FsymDg_4394.
- UDP-N-acetylmuramoyl-L-alanine <=> UDP-N-acetylmuramate. ATP + UDP-N-acetylmuramate + L-Alanine <=> ADP + Orthophosphate + UDP-N-acetylmuramoyl-L-alanine (R03193, EC 6.3.2.8). Catalysed by UDP-N-acetylmuramate--alanine ligase: FsymDg_3101, FsymDg_3102.
- O-Acetyl-L-homoserine <=> L-Cystathionine. O-Acetyl-L-homoserine + L-Cysteine <=> L-Cystathionine + Acetate (R03217, EC 2.5.1.48). Catalysed by cystathionine gamma-synthase: FsymDg_0713.
- 4-Trimethylammoniobutanal <=> 4-Trimethylammoniobutanoate. 4-Trimethylammoniobutanal + NAD+ + H2O <=> 4-Trimethylammoniobutanoate + NADH + H+ (R03283, EC 1.2.1.3). Catalysed by aldehyde dehydrogenase (NAD+): FsymDg_1887, FsymDg_2027.
- 3'-AMP <=> Adenosine. 3'-AMP + H2O <=> Adenosine + Orthophosphate (R01562, EC 3.1.3.6). Catalysed by 5'/3'-nucleotidase: FsymDg_4235.
- 3'-UMP <=> Uridine. 3'-UMP + H2O <=> Uridine + Orthophosphate (R01877, EC 3.1.3.6). Catalysed by 5'/3'-nucleotidase: FsymDg_4235.
- Carbamate <=> Carbamoyl phosphate. ATP + Carbamate <=> ADP + Carbamoyl phosphate (R01395, EC 6.3.5.5). Catalysed by carbamoyl-phosphate synthase large subunit: FsymDg_3315; carbamoyl-phosphate synthase small subunit: FsymDg_3316.
- D-Allose 6-phosphate <=> D-Allulose 6-phosphate (R09030, EC 5.3.1.6). Catalysed by ribose 5-phosphate isomerase B: FsymDg_1500, FsymDg_1902.
- L-Selenocysteine <=> L-Alanine + Hydrogen selenide. L-Selenocysteine + Reduced acceptor <=> Hydrogen selenide + L-Alanine + Acceptor (R03599, EC 4.4.1.16). Catalysed by cysteine desulfurase / selenocysteine lyase: FsymDg_1718.
- 5,6-Dihydroxyindole <=> Indole-5,6-quinone. 2 5,6-Dihydroxyindole + Oxygen <=> 2 Indole-5,6-quinone + 2 H2O (R04884, EC 1.14.18.1). Catalysed by tyrosinase: FsymDg_3452.
- Glutaminyl-tRNA <=> L-Glutamyl-tRNA(Gln). Glutaminyl-tRNA + L-Glutamate + Orthophosphate + ADP <=> L-Glutamyl-tRNA(Gln) + L-Glutamine + ATP + H2O (R03905, EC 6.3.5.7). Catalysed by aspartyl-tRNA(Asn)/glutamyl-tRNA(Gln) amidotransferase subunit A: FsymDg_3770; aspartyl-tRNA(Asn)/glutamyl-tRNA(Gln) amidotransferase subunit B: FsymDg_3768; aspartyl-tRNA(Asn)/glutamyl-tRNA(Gln) amidotransferase subunit C: FsymDg_3771.
- 3'-CMP <=> Cytidine. 3'-CMP + H2O <=> Cytidine + Orthophosphate (R02370, EC 3.1.3.6). Catalysed by 5'/3'-nucleotidase: FsymDg_4235.
- 3-Hydroxyisovaleryl-CoA <=> 3-Methylcrotonyl-CoA. 3-Hydroxyisovaleryl-CoA <=> 3-Methylcrotonyl-CoA + H2O (R04137, EC 4.2.1.17). Catalysed by enoyl-CoA hydratase: FsymDg_0931; 3-hydroxyacyl-CoA dehydrogenase / enoyl-CoA hydratase / 3-hydroxybutyryl-CoA epimerase: FsymDg_2076.
- (2S,3S)-3-Hydroxy-2-methylbutanoyl-CoA <=> 2-Methylacetoacetyl-CoA. (2S,3S)-3-Hydroxy-2-methylbutanoyl-CoA + NAD+ <=> 2-Methylacetoacetyl-CoA + NADH + H+ (R04203, EC 1.1.1.35). Catalysed by 3-hydroxyacyl-CoA dehydrogenase / enoyl-CoA hydratase / 3-hydroxybutyryl-CoA epimerase: FsymDg_2076.
- (2S,3S)-3-Hydroxy-2-methylbutanoyl-CoA <=> 2-Methylbut-2-enoyl-CoA. (2S,3S)-3-Hydroxy-2-methylbutanoyl-CoA <=> 2-Methylbut-2-enoyl-CoA + H2O (R04204, EC 4.2.1.17). Catalysed by enoyl-CoA hydratase: FsymDg_0931; 3-hydroxyacyl-CoA dehydrogenase / enoyl-CoA hydratase / 3-hydroxybutyryl-CoA epimerase: FsymDg_2076.
- 2-Methylbut-2-enoyl-CoA <=> (S)-2-Methylbutanoyl-CoA. (S)-2-Methylbutanoyl-CoA + Acceptor <=> 2-Methylbut-2-enoyl-CoA + Reduced acceptor (R03172, EC 1.3.8.7). Catalysed by acyl-CoA dehydrogenase: FsymDg_0130, FsymDg_2011, FsymDg_2884, FsymDg_2901.
- 4-Hydroxyphenylethanol <=> 4-Hydroxyphenylacetaldehyde. 4-Hydroxyphenylethanol + NAD+ <=> 4-Hydroxyphenylacetaldehyde + NADH + H+ (R04304, EC 1.1.1.90). Catalysed by aryl-alcohol dehydrogenase: FsymDg_2026.
- 3-(3-Hydroxyphenyl)propanoic acid <=> 3-(2,3-Dihydroxyphenyl)propanoate. 3-(3-Hydroxyphenyl)propanoic acid + Oxygen + NADH + H+ <=> 3-(2,3-Dihydroxyphenyl)propanoate + H2O + NAD+ (R06786, EC 1.14.13.127). Catalysed by 3-(3-hydroxy-phenyl)propionate hydroxylase: FsymDg_4214.
- Phenylpropanoate <=> cis-3-(Carboxy-ethyl)-3,5-cyclo-hexadiene-1,2-diol. Phenylpropanoate + Oxygen + NADH + H+ <=> cis-3-(Carboxy-ethyl)-3,5-cyclo-hexadiene-1,2-diol + NAD+ (R06782, EC 1.14.12.19). Catalysed by 3-phenylpropionate/trans-cinnamate dioxygenase ferredoxin reductase component: FsymDg_2024; 3-phenylpropionate/trans-cinnamate dioxygenase ferredoxin component: FsymDg_1716.
- 5-Hydroxyindoleacetaldehyde <=> 5-Hydroxyindoleacetate. 5-Hydroxyindoleacetaldehyde + NAD+ + H2O <=> 5-Hydroxyindoleacetate + H+ + NADH (R04903, EC 1.2.1.3). Catalysed by aldehyde dehydrogenase (NAD+): FsymDg_1887, FsymDg_2027.
- L-Selenocysteine <=> L-Selenocystathionine. O-Phosphorylhomoserine + L-Selenocysteine <=> L-Selenocystathionine + Orthophosphate (R04944, EC 2.5.1.48). Catalysed by cystathionine gamma-synthase: FsymDg_0713.
- Selenohomocysteine <=> L-Selenomethionine. Selenohomocysteine + 5-Methyltetrahydropteroyltri-L-glutamate <=> L-Selenomethionine + Tetrahydropteroyltri-L-glutamate (R09365, EC 2.1.1.13). Catalysed by 5-methyltetrahydrofolate--homocysteine methyltransferase: FsymDg_2275.
- L-Selenomethionine <=> Selenomethionyl-tRNA(Met). ATP + L-Selenomethionine + tRNA(Met) <=> AMP + Diphosphate + Selenomethionyl-tRNA(Met) (R04773, EC 6.1.1.10). Catalysed by methionyl-tRNA synthetase: FsymDg_1041, FsymDg_2881.
- L-Selenocysteine <=> L-Selenocystathionine. O-Succinyl-L-homoserine + L-Selenocysteine <=> L-Selenocystathionine + Succinate (R04946, EC 2.5.1.48). Catalysed by cystathionine gamma-synthase: FsymDg_0713.
- Guanosine 3'-phosphate <=> Guanosine. Guanosine 3'-phosphate + H2O <=> Guanosine + Orthophosphate (R02148, EC 3.1.3.6). Catalysed by 5'/3'-nucleotidase: FsymDg_4235.
- trans-3-Chloroacrylic acid <=> trans-3-Chloroallyl aldehyde. trans-3-Chloroallyl aldehyde + H2O <=> trans-3-Chloroacrylic acid + 2 H+ (R05237, EC 1.2.1.3). Catalysed by aldehyde dehydrogenase (NAD+): FsymDg_1887, FsymDg_2027.
- trans-3-Chloroallyl aldehyde <=> trans-3-Chloro-2-propene-1-ol. trans-3-Chloro-2-propene-1-ol + NAD+ <=> trans-3-Chloroallyl aldehyde + NADH + H+ (R05233, EC 1.1.1.1). Catalysed by alcohol dehydrogenase, propanol-preferring: FsymDg_0588.
- cis-3-Chloroacrylic acid <=> cis-3-Chloroallyl aldehyde. cis-3-Chloroallyl aldehyde + H2O <=> cis-3-Chloroacrylic acid + 2 H+ (R05238, EC 1.2.1.3). Catalysed by aldehyde dehydrogenase (NAD+): FsymDg_1887, FsymDg_2027.
- cis-3-Chloroallyl aldehyde <=> cis-3-Chloro-2-propene-1-ol. cis-3-Chloro-2-propene-1-ol + NAD+ <=> cis-3-Chloroallyl aldehyde + NADH + H+ (R05234, EC 1.1.1.1). Catalysed by alcohol dehydrogenase, propanol-preferring: FsymDg_0588.
- Chloroacetic acid <=> Chloroacetaldehyde. Chloroacetaldehyde + NAD+ + H2O <=> Chloroacetic acid + NADH + H+ (R05286, EC 1.2.1.3). Catalysed by aldehyde dehydrogenase (NAD+): FsymDg_1887, FsymDg_2027.
- Cobalt-precorrin 3 <=> Cobalt-precorrin 4. Cobalt-precorrin 3 + S-Adenosyl-L-methionine <=> Cobalt-precorrin 4 + S-Adenosyl-L-homocysteine (R05809, EC 2.1.1.131). Catalysed by cobalt-precorrin 5A hydrolase / cobalt-factor III methyltransferase / precorrin-3B C17-methyltransferase: FsymDg_2354.
- (S)-2-Aminobutanoate <=> 2-Oxobutanoate. (S)-2-Aminobutanoate + 2-Oxoglutarate <=> 2-Oxobutanoate + L-Glutamate (R10991, EC 2.6.1.42). Catalysed by branched-chain amino acid aminotransferase: FsymDg_3753.
- (S)-2-Aminobutanoate <=> gamma-L-Glutamyl-L-2-aminobutyrate. ATP + L-Glutamate + (S)-2-Aminobutanoate <=> ADP + Orthophosphate + gamma-L-Glutamyl-L-2-aminobutyrate (R10993, EC 6.3.2.2). Catalysed by glutamate---cysteine ligase: FsymDg_4501.
- Acyl-[acyl-carrier protein] <=> Acyl phosphate. Acyl-[acyl-carrier protein] + Orthophosphate <=> Acyl phosphate + Acyl-carrier protein (R12240, EC 2.3.1.274). Catalysed by phosphate acyltransferase: FsymDg_3686.
- UDP-N-acetylmuramoyl-L-alanine <=> UDP-N-acetyl-alpha-D-muramoyl-L-alanyl-L-glutamate. ATP + UDP-N-acetylmuramoyl-L-alanine + L-Glutamate <=> ADP + Orthophosphate + UDP-N-acetyl-alpha-D-muramoyl-L-alanyl-L-glutamate (R12272, EC 6.3.2.53). Catalysed by UDP-N-acetylmuramoyl-L-alanine---L-glutamate ligase: FsymDg_3110.
- UDP-N-acetyl-alpha-D-muramoyl-L-alanyl-L-glutamate <=> UDP-N-acetylmuramoyl-L-alanyl-D-glutamate. ATP + UDP-N-acetyl-alpha-D-muramoyl-L-alanyl-L-glutamate + H2O <=> AMP + Diphosphate + UDP-N-acetylmuramoyl-L-alanyl-D-glutamate (R12271, EC 5.1.1.23). Catalysed by UDP-N-acetyl-alpha-D-muramoyl-L-alanyl-L-glutamate epimerase: FsymDg_3109.
- Acyl-[acyl-carrier protein] + Malonyl-[acyl-carrier protein] <=> 3-Oxoacyl-[acyl-carrier protein] + CO2 + Acyl-carrier protein (R02768, EC 2.3.1.179). Catalysed by 3-oxoacyl-[acyl-carrier-protein] synthase II: FsymDg_3052, FsymDg_3053, FsymDg_3055, FsymDg_3571.

Other genes on the map:
- FsymDg_0740: Stearoyl-CoA 9-desaturase [K00507; EC 1.14.19.1]
- FsymDg_3020: Stearoyl-CoA 9-desaturase [K00507; EC 1.14.19.1]
- FsymDg_3849: ATP synthase subunit a [K02108]
- FsymDg_3847: ATP synthase subunit b [K02109]
- FsymDg_3848: ATP synthase subunit c [K02110]
- FsymDg_3845: ATP synthase subunit alpha [K02111; EC 7.1.2.2, 7.2.2.1]
- FsymDg_3843: ATP synthase subunit beta [K02112; EC 7.1.2.2, 7.2.2.1]
- FsymDg_3846: ATP synthase subunit delta [K02113]
- FsymDg_3842: ATP synthase epsilon chain [K02114]
- FsymDg_3844: ATP synthase gamma chain [K02115]
- FsymDg_3189: cytochrome c oxidase, subunit I [K02274; EC 7.1.1.9]
- FsymDg_3190: cytochrome c oxidase, subunit II [K02275; EC 7.1.1.9]
- FsymDg_3181: Cytochrome-c oxidase [K02276; EC 7.1.1.9]
- FsymDg_3117: Peptidoglycan glycosyltransferase [K03587; EC 3.4.16.4]
- FsymDg_0763: NADH dehydrogenase (ubiquinone) [K03885; EC 1.6.5.9]
- FsymDg_3180: cytochrome c class I [K03889; EC 7.1.1.8]
- FsymDg_3179: Rieske (2Fe-2S) iron-sulfur domain protein [K03890; EC 7.1.1.8]
- FsymDg_3178: Cytochrome b/b6 domain protein [K03891; EC 7.1.1.8]
- FsymDg_0176: penicillin-binding protein transpeptidase [K05364]
- FsymDg_1527: penicillin-binding protein 2 [K05515; EC 3.4.16.4]
- FsymDg_0677: D-alanyl-D-alanine carboxypeptidase/D-alanyl-D-alanine-endopeptidase [K07259; EC 3.4.16.4, 3.4.21.-]
- FsymDg_0045: L-lysine 6-monooxygenase (NADPH) [K10531; EC 1.14.13.195, 1.14.13.196]
- FsymDg_4247: phosphoesterase [K21302; EC 3.1.3.64]
- FsymDg_0168: fatty acid desaturase [K22769; EC 1.14.19.-]
- FsymDg_1912: fatty acid desaturase [K22769; EC 1.14.19.-]
- FsymDg_0056: Oxidoreductase FAD-binding domain protein [K22770]
- FsymDg_1911: Oxidoreductase FAD-binding domain protein [K22770]
- FsymDg_3152: LOR/SDH bifunctional protein conserved domain protein [K28013; EC 4.3.1.12]

Modules complete in this genome:
- Valine/isoleucine biosynthesis, pyruvate => valine / 2-oxobutanoate => isoleucine (M00019)
- C10-C20 isoprenoid biosynthesis, bacteria (M00364)
- C10-C20 isoprenoid biosynthesis, archaea (M00365)
- Histidine biosynthesis, PRPP => histidine (M00026)
- Ornithine biosynthesis, glutamate => ornithine (M00028)
- Adenine ribonucleotide biosynthesis, IMP => ADP,ATP (M00049)
- Guanine ribonucleotide biosynthesis, IMP => GDP,GTP (M00050)
- Pyrimidine ribonucleotide biosynthesis, UMP => UDP/UTP,CDP/CTP (M00052)
- beta-Oxidation, acyl-CoA synthesis (M00086)
- NADH:quinone oxidoreductase, prokaryotes (M00144)
- Succinate dehydrogenase, prokaryotes (M00149)
- Citrate cycle, first carbon oxidation, oxaloacetate => 2-oxoglutarate (M00010)
- Citrate cycle, second carbon oxidation, 2-oxoglutarate => oxaloacetate (M00011)
- Glycolysis, core module involving three-carbon compounds (M00002)
- Gluconeogenesis, oxaloacetate => fructose-6P (M00003)
- Pentose phosphate pathway (Pentose phosphate cycle) (M00004)
- PRPP biosynthesis, ribose-5P => PRPP (M00005)
- Pentose phosphate pathway, oxidative phase, glucose-6P => ribulose-5P (M00006)
- Glycolysis (Embden-Meyerhof pathway), glucose => pyruvate (M00001)
- NAD biosynthesis, aspartate => quinolinate => NAD (M00115)
- Pantothenate biosynthesis, valine/L-aspartate => pantothenate (M00119)
- Pentose phosphate pathway, non-oxidative phase, fructose-6P => ribose-5P (M00007)
- Citrate cycle (TCA cycle, Krebs cycle) (M00009)
- Proline biosynthesis, glutamate => proline (M00015)
- Lysine biosynthesis, succinyl-DAP pathway, aspartate => lysine (M00016)
- Threonine biosynthesis, aspartate => homoserine => threonine (M00018)
- Coenzyme A biosynthesis, pantothenate => CoA (M00120)
- Cobalamin biosynthesis, cobyrinate a,c-diamide => cobalamin (M00122)
- Biotin biosynthesis, pimeloyl-ACP/CoA => biotin (M00123)
- C5 isoprenoid biosynthesis, non-mevalonate pathway (M00096)
- Cytochrome bc1 complex respiratory unit (M00151)
- Cytochrome c oxidase, prokaryotes (M00155)
- UDP-Glc biosynthesis, Glc => UDP-Glc (M00549)
- Glycine cleavage system (M00621)
- Isoleucine biosynthesis, threonine => 2-oxobutanoate => isoleucine (M00570)
- F-type ATPase, prokaryotes and chloroplasts (M00157)
- Leucine biosynthesis, 2-oxoisovalerate => 2-oxoisocaproate (M00432)
- Fatty acid biosynthesis, initiation (M00082)
- Pyruvate oxidation, pyruvate => acetyl-CoA (M00307)
- beta-Oxidation (M00087)
- Nitrogen fixation, nitrogen => ammonia (M00175)
- Arginine biosynthesis, ornithine => arginine (M00844)
- Glycogen degradation, glycogen => glucose-6P (M00855)
- dTDP-L-Rha biosynthesis, Glc-1P => dTDP-L-Rha (M00793)
- Lipoic acid biosynthesis, plants and bacteria, octanoyl-ACP => dihydrolipoyl-E2/H (M00881)
- Proline degradation, proline => glutamate (M00970)
- UDP-GlcNAc biosynthesis, prokaryotes, Fru-6P => UDP-GlcNAc (M00909)
- Pyridoxal phosphate biosynthesis, R5P + glyceraldehyde-3P + glutamine => pyridoxal-P (M00916)
- Menaquinone biosynthesis, futalosine pathway (M00930)
- Ornithine-ammonia cycle (M00978)
- GDP-Man biosynthesis, Fru-6P => GDP-Man (M01000)

Related pathways:
- Glycolysis / Gluconeogenesis; Citrate cycle (TCA cycle); Pentose phosphate pathway; Pentose and glucuronate interconversions; Fructose and mannose metabolism; Galactose metabolism; Ascorbate and aldarate metabolism; Fatty acid biosynthesis; Fatty acid degradation; Ubiquinone and other terpenoid-quinone biosynthesis; Oxidative phosphorylation; Arginine biosynthesis; Purine metabolism; Pyrimidine metabolism; Alanine, aspartate and glutamate metabolism; Glycine, serine and threonine metabolism; Monobactam biosynthesis; Cysteine and methionine metabolism; Valine, leucine and isoleucine degradation; Valine, leucine and isoleucine biosynthesis; Lysine biosynthesis; Lysine degradation; Arginine and proline metabolism; Carbapenem biosynthesis; Histidine metabolism; Tyrosine metabolism; Phenylalanine metabolism; Benzoate degradation; Tryptophan metabolism; Phenylalanine, tyrosine and tryptophan biosynthesis; Novobiocin biosynthesis; beta-Alanine metabolism; Taurine and hypotaurine metabolism; Selenocompound metabolism; D-Amino acid metabolism; Glutathione metabolism; Starch and sucrose metabolism; Other types of O-glycan biosynthesis; Mannose type O-glycan biosynthesis; Amino sugar and nucleotide sugar metabolism; Streptomycin biosynthesis; Polyketide sugar unit biosynthesis; Acarbose and validamycin biosynthesis; Lipopolysaccharide biosynthesis; O-Antigen nucleotide sugar biosynthesis; O-Antigen repeat unit biosynthesis; Exopolysaccharide biosynthesis; Peptidoglycan biosynthesis; Teichoic acid biosynthesis; Glycerolipid metabolism; Inositol phosphate metabolism; Glycerophospholipid metabolism; alpha-Linolenic acid metabolism; Pyruvate metabolism; Dioxin degradation; Xylene degradation; Toluene degradation; Chloroalkane and chloroalkene degradation; Naphthalene degradation; Aminobenzoate degradation; Glyoxylate and dicarboxylate metabolism; Propanoate metabolism; Styrene degradation; Butanoate metabolism; C5-Branched dibasic acid metabolism; One carbon pool by folate; Methane metabolism; Carbon fixation by Calvin cycle; Other carbon fixation pathways; Thiamine metabolism; Riboflavin metabolism; Vitamin B6 metabolism; Nicotinate and nicotinamide metabolism; Pantothenate and CoA biosynthesis; Biotin metabolism; Lipoic acid metabolism; Folate biosynthesis; Porphyrin metabolism; Terpenoid backbone biosynthesis; Limonene degradation; Carotenoid biosynthesis; Pinene, camphor and geraniol degradation; Sesquiterpenoid and triterpenoid biosynthesis; Nitrogen metabolism; Sulfur metabolism; Caprolactam degradation; Steroid degradation; Biosynthesis of various other secondary metabolites; Biosynthesis of unsaturated fatty acids
